One subsystem of AGORA2 Cutibacterium acnes HL059PA1, a genome-scale metabolic model of Cutibacterium acnes HL059PA1, version 2.01: 8 reactions and 6 genes.

reaction | equation | compartment | EC | gene rule | PMID
8-amino-7-oxononanoate synthase | L-alanine + H+ + Pimeloyl-CoA <=> 8-Amino-7-oxononanoate + CO2 + CoA | cytosol | 2.3.1.47 | - | -
adenosylmethionine-8-amino-7-oxononanoate transaminase | 8-Amino-7-oxononanoate + S-Adenosyl-L-methionine <=> S-Adenosyl-4-methylthio-2-oxobutanoate + 7,8-Diaminononanoate | cytosol | 2.6.1.62 | 765091.3.1138.peg | -
dethiobiotin synthase | ATP + CO2 + 7,8-Diaminononanoate => ADP + Dethiobiotin + 3 H+ + phosphate | cytosol | 6.3.3.3 | 765091.3.1137.peg | -
Biotin synthase | S-Adenosyl-L-methionine + Dethiobiotin + Sulfur => Biotin + 5-Deoxyadenosine + H+ + L-methionine | cytosol | 2.8.1.6 | 765091.3.513.peg | -
Biotin-[Acetyl Coenzyme A-Carboxylase] Ligase | ATP + Biotin + H+ => Biotinyl-5-AMP + Diphosphate | cytosol | 6.2.1.11, 6.3.4.10, 6.3.4.11, 6.3.4.15, 6.3.4.9 | WP_002524913.1 | -
biotin-[acetyl-CoA-carboxylase] ligase, irreversible | Biotinyl-5-AMP + Diphosphate => ATP + Biotin + H+ | cytosol | 6.2.1.11, 6.3.4.9, 6.3.4.10, 6.3.4.11, 6.3.4.15 | WP_002524913.1 | -
Holocarboxylase Synthestase (Biotin Protein Ligase) | Apocarboxylase (Lys residue) + Biotinyl-5-AMP => AMP + Holocarboxylase (biotin covalent bound to Lys residue of apoC) + H+ | cytosol | - | WP_002524913.1 | -
biotin-carboxyl-carrier-protein:carbon-dioxide ligase (ADP-forming) | Holocarboxylase (biotin covalent bound to Lys residue of apoC) + ATP + Bicarbonate => ADP + Carboxybiotin-carboxyl-carrier protein + H+ + phosphate | cytosol | - | (HMPREF9589_RS00260 and unknown genes and HMPREF9589_RS00260) or WP_002517664.1 | -

Subsystem: Biotin metabolism